One subsystem of iFap484.V01.00 (beatrizgj/MDPbiomeGEM), a genome-scale metabolic model of an organism or community that the file does not name: 46 reactions and 24 genes.
The model file names no subsystems; reactions are grouped by the subsystem or pathway that their identifiers have in BiGG, VMH, KEGG or MetaCyc, so a group may be only a fragment of its pathway.

1. purine-nucleoside phosphorylase (Adenosine), EC 2.4.2.1
   Adenosine_C10H13N5O4 + Phosphate_H3O4P <=> alpha-D-Ribose 1-phosphate_C5H11O8P + Adenine_C5H5N5  (cytosol)
   Genes: FAEPRAA2165_00956

2. purine-nucleoside phosphorylase (Guanosine), EC 2.4.2.1, 2.4.2.15
   Guanosine_C10H13N5O5 + Phosphate_H3O4P <=> alpha-D-Ribose 1-phosphate_C5H11O8P + Guanine_C5H5N5O  (cytosol)
   Genes: FAEPRAA2165_00956

3. purine-nucleoside phosphorylase (Inosine), EC 2.4.2.1, 2.4.2.15
   Inosine_C10H12N4O5 + Phosphate_H3O4P <=> alpha-D-Ribose 1-phosphate_C5H11O8P + Hypoxanthine_C5H4N4O  (cytosol)
   Genes: FAEPRAA2165_00956

4. purine-nucleoside phosphorylase (Xanthosine), EC 2.4.2.-, 2.4.2.1
   Xanthosine_C10H12N4O6 + Phosphate_H3O4P <=> alpha-D-Ribose 1-phosphate_C5H11O8P + Xanthine_C5H4N4O2  (cytosol)
   Genes: FAEPRAA2165_00956

5. xanthine phosphoribosyltransferase, EC 2.4.2.22, 2.4.2.8
   5-Phospho-alpha-D-ribose 1-diphosphate_C5H13O14P3 + Xanthine_C5H4N4O2 => Diphosphate_H4O7P2 + Xanthosine 5-phosphate_C10H13N4O9P  (cytosol)
   Genes: FAEPRAA2165_03194

6. nicotinate-nucleotide adenylyltransferase, EC 2.7.7.1, 2.7.7.18
   Nicotinate D-ribonucleotide_C11H14NO9P + ATP_C10H16N5O13P3 + H+ <=> Diphosphate_H4O7P2 + Deamino-NAD+_C21H26N6O15P2  (cytosol)
   Genes: FAEPRAA2165_01675

7. purine-nucleoside phosphorylase (Deoxyinosine), EC 2.4.2.1, 2.4.2.4
   Deoxyinosine_C10H12N4O4 + Phosphate_H3O4P <=> 2-Deoxy-D-ribose 1-phosphate_C5H11O7P + Hypoxanthine_C5H4N4O  (cytosol)
   Genes: FAEPRAA2165_00956

8. purine-nucleoside phosphorylase (Deoxyadenosine), EC 2.4.2.1
   Deoxyadenosine_C10H13N5O3 + Phosphate_H3O4P <=> 2-Deoxy-D-ribose 1-phosphate_C5H11O7P + Adenine_C5H5N5  (cytosol)
   Genes: FAEPRAA2165_00956

9. purine-nucleoside phosphorylase (Deoxyguanosine), EC 2.4.2.1, 2.4.2.4
   Deoxyguanosine_C10H13N5O4 + Phosphate_H3O4P <=> 2-Deoxy-D-ribose 1-phosphate_C5H11O7P + Guanine_C5H5N5O  (cytosol)
   Genes: FAEPRAA2165_00956

10. deoxyuridine phosphorylase, EC 2.4.2.1, 2.4.2.2, 2.4.2.3
   Deoxyuridine_C9H12N2O5 + Phosphate_H3O4P <=> 2-Deoxy-D-ribose 1-phosphate_C5H11O7P + Uracil_C4H4N2O2  (cytosol)
   Genes: FAEPRAA2165_00956

11. uracil phosphoribosyltransferase, EC 2.4.2.9
   5-Phospho-alpha-D-ribose 1-diphosphate_C5H13O14P3 + Uracil_C4H4N2O2 => Diphosphate_H4O7P2 + UMP_C9H13N2O9P  (cytosol)
   Genes: FAEPRAA2165_01116

12. UMP kinase, EC 2.7.4.14, 2.7.4.22, 2.7.4.4
   UMP_C9H13N2O9P + ATP_C10H16N5O13P3 <=> UDP_C9H14N2O12P2 + ADP_C10H15N5O10P2  (cytosol)
   Genes: FAEPRAA2165_00026 and FAEPRAA2165_00350 and FAEPRAA2165_02172

13. nucleoside-diphosphate kinase (ATP:UDP), EC 2.7.4.6
   UDP_C9H14N2O12P2 + ATP_C10H16N5O13P3 <=> UTP_C9H15N2O15P3 + ADP_C10H15N5O10P2  (cytosol)

14. cytidylate kinase (CMP), EC 2.7.4.14, 2.7.4.25
   CMP_C9H14N3O8P + ATP_C10H16N5O13P3 <=> CDP_C9H15N3O11P2 + ADP_C10H15N5O10P2  (cytosol)
   Genes: FAEPRAA2165_00026 and FAEPRAA2165_00350

15. cytidylate kinase (dCMP), EC 2.7.4.13, 2.7.4.14, 2.7.4.25
   dCMP_C9H14N3O7P + ATP_C10H16N5O13P3 <=> dCDP_C9H15N3O10P2 + ADP_C10H15N5O10P2  (cytosol)
   Genes: FAEPRAA2165_00026 and FAEPRAA2165_00350

16. deoxyguanylate kinase (dGMP:ATP), EC 2.7.4.12, 2.7.4.13, 2.7.4.8
   dGMP_C10H14N5O7P + ATP_C10H16N5O13P3 <=> dGDP_C10H15N5O10P2 + ADP_C10H15N5O10P2  (cytosol)
   Genes: FAEPRAA2165_01545

17. guanylate kinase (GMP:ATP), EC 2.7.4.8
   GMP_C10H14N5O8P + ATP_C10H16N5O13P3 <=> GDP_C10H15N5O11P2 + ADP_C10H15N5O10P2  (cytosol)
   Genes: FAEPRAA2165_01545

18. adentylate kinase (GTP), EC 2.7.4.10, 2.7.4.4
   AMP_C10H14N5O7P + GTP_C10H16N5O14P3 <=> GDP_C10H15N5O11P2 + ADP_C10H15N5O10P2  (cytosol)
   Genes: FAEPRAA2165_02826

19. adenylate kinase, EC 2.7.4.3
   AMP_C10H14N5O7P + ATP_C10H16N5O13P3 <=> 2 ADP_C10H15N5O10P2  (cytosol)
   Genes: FAEPRAA2165_02826

20. deoxyadenylate kinase, EC 2.7.4.11, 2.7.4.13, 2.7.4.3
   dAMP_C10H14N5O6P + ATP_C10H16N5O13P3 <=> dADP_C10H15N5O9P2 + ADP_C10H15N5O10P2  (cytosol)
   Genes: FAEPRAA2165_02826

21. dTMP kinase, EC 2.7.4.12, 2.7.4.13, 2.7.4.9
   dTMP_C10H15N2O8P + ATP_C10H16N5O13P3 <=> dTDP_C10H16N2O11P2 + ADP_C10H15N5O10P2  (cytosol)
   Genes: FAEPRAA2165_03361

22. nucleoside-diphosphate kinase (ATP:dTDP), EC 2.7.4.6
   dTDP_C10H16N2O11P2 + ATP_C10H16N5O13P3 <=> ADP_C10H15N5O10P2 + dTTP_C10H17N2O14P3  (cytosol)

23. adentylate kinase (ITP)
   AMP_C10H14N5O7P + ITP_C10H15N4O14P3 <=> IDP_C10H14N4O11P2 + ADP_C10H15N5O10P2  (cytosol)
   Genes: FAEPRAA2165_02826

24. uridylate kinase (dUMP), EC 2.7.4.13, 2.7.4.4, 2.7.4.9
   dUMP_C9H13N2O8P + ATP_C10H16N5O13P3 <=> dUDP_C9H14N2O11P2 + ADP_C10H15N5O10P2  (cytosol)
   Genes: FAEPRAA2165_02172

25. guanine phosphoribosyltransferase, EC 2.4.2.22, 2.4.2.7, 2.4.2.8
   5-Phospho-alpha-D-ribose 1-diphosphate_C5H13O14P3 + Guanine_C5H5N5O => Diphosphate_H4O7P2 + GMP_C10H14N5O8P  (cytosol)
   Genes: FAEPRAA2165_01241

26. adenine phosphoribosyltransferase, EC 2.4.2.7, 2.4.2.8
   5-Phospho-alpha-D-ribose 1-diphosphate_C5H13O14P3 + Adenine_C5H5N5 => Diphosphate_H4O7P2 + AMP_C10H14N5O7P  (cytosol)
   Genes: FAEPRAA2165_01942

27. adenine deaminase, EC 3.5.4.2
   Adenine_C5H5N5 + H+ + H2O_H2O => Ammonium_H3N + Hypoxanthine_C5H4N4O  (cytosol)
   Genes: FAEPRAA2165_01454

28. hypoxanthine phosphoribosyltransferase (Hypoxanthine), EC 2.4.2.8
   5-Phospho-alpha-D-ribose 1-diphosphate_C5H13O14P3 + Hypoxanthine_C5H4N4O => Diphosphate_H4O7P2 + IMP_C10H13N4O8P  (cytosol)
   Genes: FAEPRAA2165_01241

29. ribonucleoside-triphosphate reductase (CTP) (flavodoxin)
   CTP_C9H16N3O14P3 + flavodoxin (reduced)_XH2 => dCTP_C9H16N3O13P3 + flavodoxin (oxidized)_X + H2O_H2O  (cytosol)
   Genes: FAEPRAA2165_02775 and FAEPRAA2165_02776

30. Nucleoside triphosphate pyrophosphorylase (ditp), EC 3.6.1.-, 3.6.1.66
   dITP_C10H15N4O13P3 + H2O_H2O => Diphosphate_H4O7P2 + dIMP_C10H13N4O7P + H+  (cytosol)
   Genes: FAEPRAA2165_01673

31. Nucleoside triphosphate pyrophosphorylase (xtp), EC 3.6.1.-, 3.6.1.66
   XTP_C10H15N4O15P3 + H2O_H2O => Diphosphate_H4O7P2 + Xanthosine 5-phosphate_C10H13N4O9P + H+  (cytosol)
   Genes: FAEPRAA2165_01673

32. Nucleoside triphosphate pyrophosphorylase (gtp), EC 3.6.1.-, 3.6.1.8, 3.6.1.9
   GTP_C10H16N5O14P3 + H2O_H2O => Diphosphate_H4O7P2 + GMP_C10H14N5O8P + H+  (cytosol)
   Genes: FAEPRAA2165_01673

33. Nucleoside triphosphate pyrophosphorylase (itp), EC 3.6.1.-, 3.6.1.8, 3.6.1.9
   ITP_C10H15N4O14P3 + H2O_H2O => Diphosphate_H4O7P2 + IMP_C10H13N4O8P + H+  (cytosol)
   Genes: FAEPRAA2165_01673

34. Nucleoside triphosphate pyrophosphorylase (dgtp), EC 3.6.1.-, 3.6.1.19, 3.6.1.9
   dGTP_C10H16N5O13P3 + H2O_H2O => Diphosphate_H4O7P2 + dGMP_C10H14N5O7P + H+  (cytosol)
   Genes: FAEPRAA2165_01673

35. Nucleoside triphosphate tripolyhydrolase, EC 3.1.5.1
   dGTP_C10H16N5O13P3 + H2O_H2O => Deoxyguanosine_C10H13N5O4 + Inorganic triphosphate_O10P3  (cytosol)
   Genes: FAEPRAA2165_00797

36. Nucleoside triphosphate tripolyhydrolase
   GTP_C10H16N5O14P3 + H2O_H2O => Guanosine_C10H13N5O5 + Inorganic triphosphate_O10P3  (cytosol)
   Genes: FAEPRAA2165_00797

37. deoxycytidine deaminase, EC 3.5.4.5
   Deoxycytidine_C9H13N3O4 + H+ + H2O_H2O => Ammonium_H3N + Deoxyuridine_C9H12N2O5  (cytosol)
   Genes: FAEPRAA2165_00953

38. deoxyuridine kinase (ATP:Deoxyuridine), EC 2.7.1.145, 2.7.1.21
   Deoxyuridine_C9H12N2O5 + ATP_C10H16N5O13P3 => dUMP_C9H13N2O8P + ADP_C10H15N5O10P2 + H+  (cytosol)
   Genes: FAEPRAA2165_02497

39. cytidine deaminase, EC 3.5.4.5
   Cytidine_C9H13N3O5 + H+ + H2O_H2O => Ammonium_H3N + Uridine_C9H12N2O6  (cytosol)
   Genes: FAEPRAA2165_00953

40. uridine kinase (GTP:Uridine), EC 2.7.1.48
   GTP_C10H16N5O14P3 + Uridine_C9H12N2O6 => UMP_C9H13N2O9P + GDP_C10H15N5O11P2 + H+  (cytosol)
   Genes: FAEPRAA2165_01964 and FAEPRAA2165_02508

41. ADPribose diphosphatase, EC 3.6.1.13
   H2O_H2O + ADPribose_C15H21N5O14P2 => AMP_C10H14N5O7P + alpha-D-Ribose 5-phosphate_C5H11O8P + 2 H+  (cytosol)
   Genes: FAEPRAA2165_00244

42. dUTP diphosphatase, EC 3.6.1.-, 3.6.1.23, 3.6.1.9
   dUTP_C9H15N2O14P3 + H2O_H2O => Diphosphate_H4O7P2 + dUMP_C9H13N2O8P + H+  (cytosol)
   Genes: FAEPRAA2165_01413

43. thymidine kinase (ATP:thymidine), EC 2.7.1.145, 2.7.1.21
   Thymidine_C10H14N2O5 + ATP_C10H16N5O13P3 => dTMP_C10H15N2O8P + ADP_C10H15N5O10P2 + H+  (cytosol)
   Genes: FAEPRAA2165_02863

44. cytidine kinase (GTP), EC 2.7.1.213, 2.7.1.48
   GTP_C10H16N5O14P3 + Cytidine_C9H13N3O5 => CMP_C9H14N3O8P + GDP_C10H15N5O11P2 + H+  (cytosol)
   Genes: FAEPRAA2165_01964 and FAEPRAA2165_02508

45. ribonucleoside-triphosphate reductase (ATP) (flavodoxin)
   flavodoxin (reduced)_XH2 + ATP_C10H16N5O13P3 => flavodoxin (oxidized)_X + dATP_C10H16N5O12P3 + H2O_H2O  (cytosol)
   Genes: FAEPRAA2165_02775 and FAEPRAA2165_02776

46. ribonucleoside-triphosphate reductase (GTP) (flavodoxin)
   flavodoxin (reduced)_XH2 + GTP_C10H16N5O14P3 => flavodoxin (oxidized)_X + dGTP_C10H16N5O13P3 + H2O_H2O  (cytosol)
   Genes: FAEPRAA2165_02775 and FAEPRAA2165_02776

Subsystem: Nucleotide Salvage Pathway